guanosine deoxyribonucleotides de novo biosynthesis I in an organism or community that the file does not name
Subsystem of filtered-Reactions.tbl (DriesClose/Validation-PaRMMoSaHN), a genome-scale metabolic model of an organism or community that the file does not name. It holds 17 reactions and 3 genes.

1. ATP:2'-deoxy-5-hydroxymethylcytidine-5'-diphosphate phosphotransferase (rxn00107_c0), EC 2.7.4.6
   ATP + 2'-Deoxy-5-hydroxymethylcytidine-5'-diphosphate <=> ADP + 2'-Deoxy-5-hydroxymethylcytidine-5'-triphosphate  (cytosol)
   Genes: EGBHEG_24165
   KEGG R00139; MetaNetX MNXR106405

2. ATP:UDP phosphotransferase (rxn00117_c0), EC 2.7.4.6
   ATP + UDP <=> ADP + UTP  (cytosol)
   Genes: EGBHEG_24165
   KEGG R00156; MetaNetX MNXR101935

3. ATP:GDP phosphotransferase (rxn00237_c0), EC 2.7.4.6
   ATP + GDP <=> ADP + GTP  (cytosol)
   Genes: EGBHEG_24165
   KEGG R00330; MetaNetX MNXR96119

4. ATP:nucleoside-diphosphate phosphotransferase (rxn00238_c0), EC 2.7.4.6
   ATP + NDP <=> ADP + NTP  (cytosol)
   Genes: EGBHEG_24165
   KEGG R00331; MetaNetX MNXR106478

5. ATP:CDP phosphotransferase (rxn00409_c0), EC 2.7.4.6
   ATP + CDP <=> ADP + CTP  (cytosol)
   Genes: EGBHEG_24165
   KEGG R00570; MetaNetX MNXR101936

6. ATP:IDP phosphotransferase (rxn00515_c0), EC 2.7.4.6
   ATP + IDP <=> ADP + ITP  (cytosol)
   Genes: EGBHEG_24165
   KEGG R00722; MetaNetX MNXR101941

7. ATP:dTDP phosphotransferase (rxn01512_c0), EC 2.7.4.6
   ATP + dTDP <=> ADP + TTP  (cytosol)
   Genes: EGBHEG_24165
   KEGG R02093; MetaNetX MNXR101937

8. ATP:dIDP phosphotransferase (rxn02517_c0), EC 2.7.4.6
   ATP + dIDP <=> ADP + dITP  (cytosol)
   Genes: EGBHEG_24165
   KEGG R03530; MetaNetX MNXR101934

9. ATP:dADP phosphotransferase (rxn00839_c0), EC 2.7.4.6
   ATP + dADP <=> ADP + dATP  (cytosol)
   Genes: EGBHEG_24165
   KEGG R01137; MetaNetX MNXR101940

10. ATP:dGDP phosphotransferase (rxn01353_c0), EC 2.7.4.6
   ATP + dGDP <=> ADP + dGTP  (cytosol)
   Genes: EGBHEG_24165
   KEGG R01857; MetaNetX MNXR96118

11. ATP:dCDP phosphotransferase (rxn01673_c0), EC 2.7.4.6
   ATP + dCDP <=> ADP + dCTP  (cytosol)
   Genes: EGBHEG_24165
   KEGG R02326; MetaNetX MNXR101939

12. ATP:dUDP phosphotransferase (rxn01678_c0), EC 2.7.4.6
   ATP + dUDP <=> ADP + dUTP  (cytosol)
   Genes: EGBHEG_24165
   KEGG R02331; MetaNetX MNXR101938

13. 2'-Deoxyadenosine 5'-diphosphate:oxidized-thioredoxin 2'-oxidoreductase (rxn05231_c0), EC 1.17.4.1
   ADP + trdrd => H2O + dADP + trdox  (cytosol)
   Genes: EGBHEG_24045 and EGBHEG_24050
   KEGG R02017; MetaNetX MNXR104060

14. 2'-Deoxyribonucleoside diphosphate:oxidized-thioredoxin 2'-oxidoreductase (rxn06641_c0), EC 1.17.4.1
   H2O + trdox + 2'-Deoxyribonucleoside diphosphate <=> trdrd + Ribonucleoside diphosphate  (cytosol)
   Genes: EGBHEG_24045 and EGBHEG_24050
   KEGG R04294; MetaNetX MNXR108790

15. 2'-Deoxyguanosine 5'-diphosphate:oxidized-thioredoxin 2'-oxidoreductase (rxn05233_c0), EC 1.17.4.1
   GDP + trdrd => H2O + dGDP + trdox  (cytosol)
   Genes: EGBHEG_24045 and EGBHEG_24050
   KEGG R02019; MetaNetX MNXR104062

16. 2'-Deoxyuridine 5'-diphosphate:oxidized-thioredoxin 2'-oxidoreductase (rxn06075_c0), EC 1.17.4.1
   UDP + trdrd => H2O + dUDP + trdox  (cytosol)
   Genes: EGBHEG_24045 and EGBHEG_24050
   KEGG R02018; MetaNetX MNXR104066

17. 2'-Deoxycytidine diphosphate:oxidized-thioredoxin 2'-oxidoreductase (rxn06076_c0), EC 1.17.4.1
   CDP + trdrd => H2O + dCDP + trdox  (cytosol)
   Genes: EGBHEG_24045 and EGBHEG_24050
   KEGG R02024; MetaNetX MNXR104064

Genes: EGBHEG_24165, EGBHEG_24045, EGBHEG_24050